Vibrio-natriegens-CCUG16371-M9 (27410/27410-2020-group-project-group-7_vibrio-natriegens): Carbohydrates and related molecules
Organism: Vibrio natriegens
12 reactions and 6 genes.
The model file names no subsystems; reactions are grouped by the subsystem or pathway that their identifiers have in BiGG, VMH, KEGG or MetaCyc, so a group may be only a fragment of its pathway.

1. Alpha amylase, EC 3.2.1.1
   Starch -> Dextrin  (extracellular space)
   Genes: WP_065303878.1

2. Aldehyde dehydrogenase  propanal  NAD
   H2O + NAD+ + Propanal -> 2 H+ + NADH + Propionate (n-C3:0)  (cytosol)
   Genes: WP_065303942.1

3. Aldehyde dehydrogenase  aminoacetaldehyde  NAD
   H2O + NAD+ + Aminoacetaldehyde -> Glycine + H+ + NADH  (cytosol)
   Genes: WP_065303942.1

4. Aldehyde dehydrogenase  hexanal  NAD, EC 1.2.1.3, 1.2.1.36, 1.2.1.48
   H2O + NAD+ + Hexanal -> 2 H+ + Hexanoate (n-C6:0) + NADH  (cytosol)
   Genes: WP_065303942.1

5. Beta glucosidase  cellobiose, EC 3.2.1.21, 3.2.1.74
   H2O + Cellobiose -> 2 D-Glucose  (extracellular space)
   Genes: WP_065302126.1

6. Beta glucosidase  methyl alpha D glucoside, EC 3.2.1.21
   H2O + Alpha Methyl D glucoside -> D-Glucose + Methanol  (extracellular space)
   Genes: WP_065302126.1

7. Beta glucosidase, EC 3.2.1.21
   H2O + Beta Methylglucoside -> D-Glucose + Methanol  (extracellular space)
   Genes: WP_065302126.1

8. Glyoxalate carboligase, EC 4.1.1.47
   2 Glyoxylate + H+ -> CO2 + 2 Hydroxy 3 oxopropanoate  (cytosol)

9. 2 hydroxy 3 oxopropionate reductase  NAD, EC 1.1.1, 1.1.1.60
   (R)-Glycerate + NAD+ <-> H+ + NADH + 2 Hydroxy 3 oxopropanoate  (cytosol)
   Genes: WP_065303940.1

10. Inositol catabolic reactions  lumped
   ATP + 2-Inosose -> ADP + Dihydroxyacetone phosphate + 2 H+ + Malonate semialdehyde  (cytosol)

11. B phosphoglucomutase, EC 5.4.2.6
   Beta D glucose 6 phosphate <-> Beta D Glucose 1 phosphate  (cytosol)
   Genes: WP_081281046.1

12. Salicin 6 phosphate glucohydrolase, EC 3.2.1.86
   H2O + Salicin 6-phosphate -> D-Glucose 6-phosphate + 2 Hydroxymethyl phenol  (cytosol)
   Genes: WP_065303315.1

Genes: WP_065303878.1, WP_065303942.1, WP_065302126.1, WP_065303940.1, WP_081281046.1, WP_065303315.1